A KEGG organism pathway
Organism: Alternaria alternata (Eukaryotes > Fungi > Ascomycetes > Dothideomycetes) (part 4 of 10)
Projected from a reference pathway through KEGG orthologs, so not all of it need apply to this organism.

Reaction sequence 66 (genes listed for only part of it)
(10) 4alpha-Methylzymosterol <=> 4alpha-Carboxy-5alpha-cholesta-8,24-dien-3beta-ol. Reaction R12403 (CC77DRAFT_1078410), as in step 10 of reaction sequence 2.
(11) 4alpha-Carboxy-5alpha-cholesta-8,24-dien-3beta-ol <=> Zymosterone. Reaction R12404 (CC77DRAFT_1044889, CC77DRAFT_590852, CC77DRAFT_933025), as in step 11 of reaction sequence 2.
(12) Zymosterone <=> Zymosterol. Reaction R12405 (CC77DRAFT_76456), as in step 12 of reaction sequence 2.
(13) Zymosterol <=> 5alpha-Cholest-8-en-3beta-ol. Zymosterol + NADPH + H+ <=> 5alpha-Cholest-8-en-3beta-ol + NADP+ (R07498, EC 1.3.1.72). Catalysed by Delta24-sterol reductase: CC77DRAFT_1020870, CC77DRAFT_1055926, CC77DRAFT_924902.
(14) 5alpha-Cholest-8-en-3beta-ol <=> Lathosterol. Lathosterol <=> 5alpha-Cholest-8-en-3beta-ol (R03353, EC 5.3.3.5). Catalysed by cholestenol Delta-isomerase: CC77DRAFT_927132.
(15) Lathosterol <=> 7-Dehydrocholesterol. Lathosterol + 2 Ferrocytochrome b5 + Oxygen + 2 H+ <=> 7-Dehydrocholesterol + 2 Ferricytochrome b5 + 2 H2O (R07215, EC 1.14.19.20). Catalysed by Delta7-sterol 5-desaturase: CC77DRAFT_934207, CC77DRAFT_990455.
(16) 7-Dehydrocholesterol <=> Cholesterol. Reaction R01451 or R01456. No gene is listed for this step.

Reaction sequence 67 (genes listed for only part of it)
(1) Dolichyl phosphate <=> N-Acetyl-D-glucosaminyldiphosphodolichol. UDP-N-acetyl-alpha-D-glucosamine + Dolichyl phosphate <=> UMP + N-Acetyl-D-glucosaminyldiphosphodolichol (R05969, EC 2.7.8.15). Catalysed by UDP-N-acetylglucosamine--dolichyl-phosphate N-acetylglucosaminephosphotransferase: CC77DRAFT_540732.
(2) N-Acetyl-D-glucosaminyldiphosphodolichol <=> N,N'-Chitobiosyldiphosphodolichol. UDP-N-acetyl-D-glucosamine + N-Acetyl-D-glucosaminyldiphosphodolichol <=> UDP + N,N'-Chitobiosyldiphosphodolichol (R05970, EC 2.4.1.141). Catalysed by beta-1,4-N-acetylglucosaminyltransferase: CC77DRAFT_180771; beta-1,4-N-acetylglucosaminyltransferase: CC77DRAFT_228406.
(3) N,N'-Chitobiosyldiphosphodolichol <=> (GlcNAc)2 (Man)1 (PP-Dol)1. GDP-D-mannose + N,N'-Chitobiosyldiphosphodolichol <=> GDP + G00003 (R05972, EC 2.4.1.142). Catalysed by beta-1,4-mannosyltransferase: CC77DRAFT_1021974.
(4) (GlcNAc)2 (Man)1 (PP-Dol)1 <=> (GlcNAc)2 (Man)2 (PP-Dol)1. GDP-D-mannose + G00003 <=> GDP + G00004 (R05973, EC 2.4.1.132). Catalysed by alpha-1,3/alpha-1,6-mannosyltransferase: CC77DRAFT_941333.
(5) (GlcNAc)2 (Man)2 (PP-Dol)1 <=> (GlcNAc)2 (Man)3 (PP-Dol)1. GDP-D-mannose + G00004 <=> GDP + G00005 (R06238, EC 2.4.1.257). Catalysed by alpha-1,3/alpha-1,6-mannosyltransferase: CC77DRAFT_941333.
(6) (GlcNAc)2 (Man)3 (PP-Dol)1 <=> (GlcNAc)2 (Man)4 (PP-Dol)1. G00005 + GDP-D-mannose <=> G10526 + GDP (R06127, EC 2.4.1.131). Catalysed by alpha-1,2-mannosyltransferase: CC77DRAFT_993790.
(7) (GlcNAc)2 (Man)4 (PP-Dol)1 <=> (GlcNAc)2 (Man)5 (PP-Dol)1. G10526 + GDP-D-mannose <=> G00006 + GDP (R06128, EC 2.4.1.131). Catalysed by alpha-1,2-mannosyltransferase: CC77DRAFT_993790.
(8) (GlcNAc)2 (Man)5 (PP-Dol)1 <=> (GlcNAc)2 (Man)6 (PP-Dol)1. Dolichyl phosphate D-mannose + G00006 <=> Dolichyl phosphate + G10595 (R06258, EC 2.4.1.258). Catalysed by alpha-1,3-mannosyltransferase: CC77DRAFT_941634.
(9) (GlcNAc)2 (Man)6 (PP-Dol)1 <=> (GlcNAc)2 (Man)7 (PP-Dol)1. Dolichyl phosphate D-mannose + G10595 <=> Dolichyl phosphate + G10596 (R06259, EC 2.4.1.259). Catalysed by alpha-1,2-mannosyltransferase: CC77DRAFT_1025479.
(10) (GlcNAc)2 (Man)7 (PP-Dol)1 <=> (GlcNAc)2 (Man)8 (PP-Dol)1. Dolichyl phosphate D-mannose + G10596 <=> Dolichyl phosphate + G10597 (R06260, EC 2.4.1.260). Catalysed by alpha-1,6-mannosyltransferase: CC77DRAFT_933602.
(11) (GlcNAc)2 (Man)8 (PP-Dol)1 <=> (GlcNAc)2 (Man)9 (PP-Dol)1. Dolichyl phosphate D-mannose + G10597 <=> Dolichyl phosphate + G00007 (R06261, EC 2.4.1.261). Catalysed by alpha-1,2-mannosyltransferase: CC77DRAFT_1025479.
(12) From the substrate of step 1: Dolichyl phosphate <=> Dolichyl beta-D-glucosyl phosphate. UDP-glucose + Dolichyl phosphate <=> UDP + Dolichyl beta-D-glucosyl phosphate (R01005, EC 2.4.1.117). Catalysed by dolichyl-phosphate beta-glucosyltransferase: CC77DRAFT_1015389.
(13) Dolichyl beta-D-glucosyl phosphate + (GlcNAc)2 (Man)9 (PP-Dol)1 <=> (Glc)1 (GlcNAc)2 (Man)9 (PP-Dol)1. Dolichyl D-glucosyl phosphate + G00007 <=> Dolichyl phosphate + G10598 (R06262, EC 2.4.1.267). Catalysed by alpha-1,3-glucosyltransferase: CC77DRAFT_961019.
(14) (Glc)1 (GlcNAc)2 (Man)9 (PP-Dol)1 <=> (Glc)2 (GlcNAc)2 (Man)9 (PP-Dol)1. Reaction R06263. No gene is listed for this step.
(15) (Glc)2 (GlcNAc)2 (Man)9 (PP-Dol)1 <=> (Glc)3 (GlcNAc)2 (Man)9 (PP-Dol)1. Dolichyl D-glucosyl phosphate + G10599 <=> Dolichyl phosphate + G00008 (R06264, EC 2.4.1.256). Catalysed by alpha-1,2-glucosyltransferase: CC77DRAFT_1052072.

Reaction sequence 68 (genes listed for only part of it)
(1) Acetyl-CoA + Oxaloacetate <=> Citrate. Reaction R00351 (CC77DRAFT_1005031, CC77DRAFT_250650), as in step 1 of reaction sequence 12.
(2) Citrate <=> Isocitrate. Reaction R01325 (CC77DRAFT_1016638, CC77DRAFT_930092), as in step 2 of reaction sequence 12. Then: Reaction R01900 (CC77DRAFT_1016638, CC77DRAFT_930092), as in step 2 of reaction sequence 12. Alternatively: Reaction R01324 (CC77DRAFT_1016638, CC77DRAFT_930092), as in step 2 of reaction sequence 12.
(3) Isocitrate <=> 2-Oxoglutarate. Reaction R01899 (CC77DRAFT_1056855), as in step 3 of reaction sequence 12. Then: Reaction R00268 (CC77DRAFT_1056855), as in step 3 of reaction sequence 12. Alternatively: Reaction R00267 (CC77DRAFT_1056855), as in step 3 of reaction sequence 12. Alternatively: Reaction R00709 (CC77DRAFT_1020065, CC77DRAFT_1062539), as in step 3 of reaction sequence 12.
(4) 2-Oxoglutarate + Enzyme N6-(lipoyl)lysine => [Dihydrolipoyllysine-residue succinyltransferase] S-succinyldihydrolipoyllysine. 2-Oxoglutarate + Thiamin diphosphate <=> 3-Carboxy-1-hydroxypropyl-ThPP + CO2 (R00621, EC 1.2.4.2). Catalysed by 2-oxoglutarate dehydrogenase E1 component: CC77DRAFT_1040647. Then: 3-Carboxy-1-hydroxypropyl-ThPP + Enzyme N6-(lipoyl)lysine <=> [Dihydrolipoyllysine-residue succinyltransferase] S-succinyldihydrolipoyllysine + Thiamin diphosphate (R03316, EC 1.2.4.2). Catalysed by 2-oxoglutarate dehydrogenase E1 component: CC77DRAFT_1040647. Alternatively: 2-Oxoglutarate + Enzyme N6-(lipoyl)lysine <=> [Dihydrolipoyllysine-residue succinyltransferase] S-succinyldihydrolipoyllysine + CO2 (R01700, EC 1.2.4.2). Catalysed by 2-oxoglutarate dehydrogenase E1 component: CC77DRAFT_1040647.
(5) [Dihydrolipoyllysine-residue succinyltransferase] S-succinyldihydrolipoyllysine => Succinyl-CoA + Enzyme N6-(dihydrolipoyl)lysine. Succinyl-CoA + Enzyme N6-(dihydrolipoyl)lysine <=> CoA + [Dihydrolipoyllysine-residue succinyltransferase] S-succinyldihydrolipoyllysine (R02570, EC 2.3.1.61). Catalysed by 2-oxoglutarate dehydrogenase E2 component (dihydrolipoamide succinyltransferase): CC77DRAFT_1016841.
(6) Enzyme N6-(dihydrolipoyl)lysine <=> Enzyme N6-(lipoyl)lysine. Reaction R07618. No gene is listed for this step.
(7) Succinyl-CoA <=> Succinate. GTP + Succinate + CoA <=> GDP + Orthophosphate + Succinyl-CoA (R00432, EC 6.2.1.4). Catalysed by succinyl-CoA synthetase alpha subunit: CC77DRAFT_1060835, CC77DRAFT_97701; succinyl-CoA synthetase beta subunit: CC77DRAFT_1024095. Alternatively: ITP + Succinate + CoA <=> IDP + Orthophosphate + Succinyl-CoA (R00727, EC 6.2.1.4). Catalysed by succinyl-CoA synthetase alpha subunit: CC77DRAFT_1060835, CC77DRAFT_97701; succinyl-CoA synthetase beta subunit: CC77DRAFT_1024095.
(8) Succinate <=> Fumarate. Quinone + Succinate <=> Hydroquinone + Fumarate (R02164, EC 1.3.5.1). Catalysed by succinate dehydrogenase (ubiquinone) flavoprotein subunit: CC77DRAFT_1025328, CC77DRAFT_979964; succinate dehydrogenase (ubiquinone) iron-sulfur subunit: CC77DRAFT_1020093; succinate dehydrogenase (ubiquinone) cytochrome b560 subunit: CC77DRAFT_1018443; succinate dehydrogenase (ubiquinone) membrane anchor subunit: CC77DRAFT_999568.
(9) Fumarate <=> (S)-Malate. (S)-Malate <=> Fumarate + H2O (R01082, EC 4.2.1.2). Catalysed by fumarate hydratase, class II: CC77DRAFT_946367.
(10) (S)-Malate <=> Oxaloacetate. Reaction R00342 (CC77DRAFT_936963, CC77DRAFT_938580), as in step 6 of reaction sequence 20.

Reaction sequence 69 (genes listed for only part of it)
(1) CO2 + D-Ribulose 1,5-bisphosphate <=> 3-Phospho-D-glycerate. Reaction R00024. No gene is listed for this step.
(2) 3-Phospho-D-glycerate <=> 3-Phospho-D-glyceroyl phosphate. Reaction R01512 (CC77DRAFT_1019187), as in step 7 of reaction sequence 7.
(3) 3-Phospho-D-glyceroyl phosphate <=> D-Glyceraldehyde 3-phosphate. Reaction R01061 (CC77DRAFT_1011328), as in step 6 of reaction sequence 7.
(4) D-Glyceraldehyde 3-phosphate <=> Glycerone phosphate. Reaction R01015 (CC77DRAFT_584027, CC77DRAFT_647838), as in step 5 of reaction sequence 7.
(5) D-Glyceraldehyde 3-phosphate + Glycerone phosphate <=> D-Fructose 1,6-bisphosphate. Reaction R01068 (CC77DRAFT_1017137, CC77DRAFT_436050, CC77DRAFT_563310), as in step 4 of reaction sequence 7.
(6) D-Fructose 1,6-bisphosphate <=> D-Fructose 6-phosphate. Reaction R00762 (CC77DRAFT_1050261), as in step 8 of reaction sequence 13.
(7) D-Fructose 6-phosphate + D-Glyceraldehyde 3-phosphate <=> D-Erythrose 4-phosphate + D-Xylulose 5-phosphate. Reaction R01067 (CC77DRAFT_1018030), as in step 8 of reaction sequence 3.
(8) D-Erythrose 4-phosphate + Glycerone phosphate <=> Sedoheptulose 1,7-bisphosphate. Sedoheptulose 1,7-bisphosphate <=> Glycerone phosphate + D-Erythrose 4-phosphate (R01829, EC 4.1.2.13). Catalysed by fructose-bisphosphate aldolase, class II: CC77DRAFT_1017137, CC77DRAFT_436050, CC77DRAFT_563310.
(9) From the product of step 7: D-Erythrose 4-phosphate + D-Fructose 6-phosphate <=> Sedoheptulose 7-phosphate + D-Glyceraldehyde 3-phosphate. Reaction R08575 (CC77DRAFT_1021908), as in step 7 of reaction sequence 3.
(10) From the product of step 8: Sedoheptulose 1,7-bisphosphate <=> Sedoheptulose 7-phosphate. Sedoheptulose 1,7-bisphosphate + H2O <=> Sedoheptulose 7-phosphate + Orthophosphate (R01845, EC 3.1.3.37). Catalysed by sedoheptulose-bisphosphatase: CC77DRAFT_201437.
(11) Sedoheptulose 7-phosphate + D-Glyceraldehyde 3-phosphate <=> D-Ribose 5-phosphate + D-Xylulose 5-phosphate. Reaction R01641 (CC77DRAFT_1018030), as in step 6 of reaction sequence 3.
(12) D-Ribose 5-phosphate <=> D-Ribulose 5-phosphate. Reaction R01056 (CC77DRAFT_936462, CC77DRAFT_928372), as in step 5 of reaction sequence 3.
(13) From the product of step 11: D-Xylulose 5-phosphate <=> D-Ribulose 5-phosphate. Reaction R01529 (CC77DRAFT_486034), as in step 4 of reaction sequence 3.
(14) D-Ribulose 5-phosphate <=> D-Ribulose 1,5-bisphosphate. Reaction R01523. No gene is listed for this step.

Reaction sequence 70 (genes listed for only part of it)
(1) GTP <=> Formamidopyrimidine nucleoside triphosphate. GTP + H2O <=> Formamidopyrimidine nucleoside triphosphate (R00428, EC 3.5.4.16). Catalysed by GTP cyclohydrolase IA: CC77DRAFT_748719.
(2) Formamidopyrimidine nucleoside triphosphate <=> 2,5-Diaminopyrimidine nucleoside triphosphate. Formamidopyrimidine nucleoside triphosphate + H2O <=> 2,5-Diaminopyrimidine nucleoside triphosphate + Formate (R05046, EC 3.5.4.16). Catalysed by GTP cyclohydrolase IA: CC77DRAFT_748719.
(3) 2,5-Diaminopyrimidine nucleoside triphosphate <=> 2,5-Diamino-6-(5'-triphosphoryl-3',4'-trihydroxy-2'-oxopentyl)-amino-4-oxopyrimidine (R05048, EC 3.5.4.16). Catalysed by GTP cyclohydrolase IA: CC77DRAFT_748719.
(4) 2,5-Diamino-6-(5'-triphosphoryl-3',4'-trihydroxy-2'-oxopentyl)-amino-4-oxopyrimidine <=> 7,8-Dihydroneopterin 3'-triphosphate. 7,8-Dihydroneopterin 3'-triphosphate + H2O <=> 2,5-Diamino-6-(5'-triphosphoryl-3',4'-trihydroxy-2'-oxopentyl)-amino-4-oxopyrimidine (R04639, EC 3.5.4.16). Catalysed by GTP cyclohydrolase IA: CC77DRAFT_748719.
(5) 7,8-Dihydroneopterin 3'-triphosphate <=> Dihydroneopterin phosphate. Reaction R04638. No gene is listed for this step.
(6) Dihydroneopterin phosphate <=> 7,8-Dihydroneopterin. Reaction R04621. No gene is listed for this step.
- Alternative to steps 5-6: 7,8-Dihydroneopterin 3'-triphosphate <=> 7,8-Dihydroneopterin. 7,8-Dihydroneopterin 3'-triphosphate + 3 H2O <=> 7,8-Dihydroneopterin + 3 Orthophosphate (R04620, EC 3.1.3.1). Catalysed by alkaline phosphatase: CC77DRAFT_1035697, CC77DRAFT_1095299; alkaline phosphatase D: CC77DRAFT_1039315, CC77DRAFT_1043935, precursor.
(7) 7,8-Dihydroneopterin <=> 6-(Hydroxymethyl)-7,8-dihydropterin. Reaction R03504. No gene is listed for this step.
(8) 6-(Hydroxymethyl)-7,8-dihydropterin <=> 6-Hydroxymethyl-7,8-dihydropterin diphosphate. ATP + 6-(Hydroxymethyl)-7,8-dihydropterin <=> AMP + 6-Hydroxymethyl-7,8-dihydropterin diphosphate (R03503, EC 2.7.6.3). Catalysed by 2-amino-4-hydroxy-6-hydroxymethyldihydropteridine diphosphokinase / dihydropteroate synthase: CC77DRAFT_983298.
(9) From the product of step 7: 6-(Hydroxymethyl)-7,8-dihydropterin <=> Dihydropteroate. 6-(Hydroxymethyl)-7,8-dihydropterin + 4-Aminobenzoate <=> Dihydropteroate + H2O (R03066, EC 2.5.1.15). Catalysed by 2-amino-4-hydroxy-6-hydroxymethyldihydropteridine diphosphokinase / dihydropteroate synthase: CC77DRAFT_983298.
(10) From the product of step 8: 6-Hydroxymethyl-7,8-dihydropterin diphosphate <=> Dihydropteroate. 6-Hydroxymethyl-7,8-dihydropterin diphosphate + 4-Aminobenzoate <=> Diphosphate + Dihydropteroate (R03067, EC 2.5.1.15). Catalysed by 2-amino-4-hydroxy-6-hydroxymethyldihydropteridine diphosphokinase / dihydropteroate synthase: CC77DRAFT_983298.
(11) Dihydropteroate <=> Dihydrofolate. ATP + Dihydropteroate + L-Glutamate <=> ADP + Orthophosphate + Dihydrofolate (R02237, EC 6.3.2.12, 6.3.2.17). Catalysed by folylpolyglutamate synthase: CC77DRAFT_953437; dihydrofolate synthase: CC77DRAFT_1063596.
(12) Dihydrofolate <=> Tetrahydrofolate. Tetrahydrofolate + NAD+ <=> Dihydrofolate + NADH + H+ (R00936, EC 1.5.1.3). Catalysed by dihydrofolate reductase: CC77DRAFT_924335. Alternatively: Tetrahydrofolate + NADP+ <=> Dihydrofolate + NADPH + H+ (R00939, EC 1.5.1.3). Catalysed by dihydrofolate reductase: CC77DRAFT_924335.

Reaction sequence 71
(1) 1-Phosphatidyl-D-myo-inositol <=> (GlcNAc)1 (Ino-P)1. UDP-N-acetyl-D-glucosamine + 1-Phosphatidyl-D-myo-inositol <=> UDP + G00143 (R05916, EC 2.4.1.198). Catalysed by phosphatidylinositol N-acetylglucosaminyltransferase subunit A: CC77DRAFT_660478; phosphatidylinositol N-acetylglucosaminyltransferase subunit Q: CC77DRAFT_509888; phosphatidylinositol N-acetylglucosaminyltransferase subunit P: CC77DRAFT_1031932; dolichol phosphate-mannose biosynthesis regulatory protein: CC77DRAFT_979832.
(2) (GlcNAc)1 (Ino-P)1 <=> (GlcN)1 (Ino-P)1. G00143 + H2O <=> G00144 + Acetate (R05917, EC 3.5.1.89). Catalysed by N-acetylglucosaminylphosphatidylinositol deacetylase: CC77DRAFT_930647.
(3) (GlcN)1 (Ino-P)1 <=> (GlcN)1 (Ino(acyl)-P)1. G00144 + Palmitoyl-CoA <=> G00145 + CoA (R05918, EC 2.3.-.-). Catalysed by glucosaminylphosphatidylinositol acyltransferase: CC77DRAFT_1044117.
(4) (GlcN)1 (Ino(acyl)-P)1 <=> (GlcN)1 (Ino(acyl)-P)1 (Man)1. Dolichyl phosphate D-mannose + G00145 <=> Dolichyl phosphate + G00146 (R05919, EC 2.4.1.-). Catalysed by GPI mannosyltransferase 1 subunit M: CC77DRAFT_15846.
(5) (GlcN)1 (Ino(acyl)-P)1 (Man)1 <=> (GlcN)1 (Ino(acyl)-P)1 (Man)2. G00146 + Dolichyl phosphate D-mannose <=> G13128 + Dolichyl phosphate (R12350, EC 2.4.1.-). Catalysed by GPI mannosyltransferase 2: CC77DRAFT_946023.
(6) (GlcN)1 (Ino(acyl)-P)1 (Man)2 <=> (GlcN)1 (Ino(acyl)-P)1 (Man)2 (EtN)1 (P)1. G13128 + Phosphatidylethanolamine <=> G00148 + 1,2-Diacyl-sn-glycerol (R12351, EC 2.7.-.-). Catalysed by GPI ethanolamine phosphate transferase 1: CC77DRAFT_532938.
(7) (GlcN)1 (Ino(acyl)-P)1 (Man)2 (EtN)1 (P)1 <=> (GlcN)1 (Ino(acyl)-P)1 (Man)3 (EtN)1 (P)1. Dolichyl phosphate D-mannose + G00148 <=> Dolichyl phosphate + G00149 (R05922, EC 2.4.1.-). Catalysed by GPI mannosyltransferase 3: CC77DRAFT_1074286.
(8) (GlcN)1 (Ino(acyl)-P)1 (Man)3 (EtN)1 (P)1 <=> (GlcN)1 (Ino(acyl)-P)1 (Man)3 (EtN)2 (P)2. Phosphatidylethanolamine + G00149 <=> 1,2-Diacyl-sn-glycerol + G13044 (R08107, EC 2.7.-.-). Catalysed by GPI ethanolamine phosphate transferase 2/3 subunit F: CC77DRAFT_1059196; GPI ethanolamine phosphate transferase 3 subunit O: CC77DRAFT_975802.
(9) (GlcN)1 (Ino(acyl)-P)1 (Man)3 (EtN)2 (P)2 <=> (GlcN)1 (Ino(acyl)-P)1 (Man)3 (EtN)3 (P)3. Phosphatidylethanolamine + G13044 <=> 1,2-Diacyl-sn-glycerol + G13152 (R12702, EC 2.7.-.-). Catalysed by GPI ethanolamine phosphate transferase 2/3 subunit F: CC77DRAFT_1059196; ethanolamine phosphate transferase 2 subunit G: CC77DRAFT_1021078.

Reaction sequence 72 (genes listed for only part of it)
(1) L-Glutamate <=> L-Glutamyl-tRNA(Glu). tRNA(Glu) + L-Glutamate + ATP <=> L-Glutamyl-tRNA(Glu) + Diphosphate + AMP (R05578, EC 6.1.1.17). Catalysed by glutamyl-tRNA synthetase: CC77DRAFT_1018746, CC77DRAFT_1093100.
(2) L-Glutamyl-tRNA(Glu) <=> (S)-4-Amino-5-oxopentanoate. Reaction R04109. No gene is listed for this step.
(3) (S)-4-Amino-5-oxopentanoate <=> 5-Aminolevulinate. 5-Aminolevulinate <=> (S)-4-Amino-5-oxopentanoate (R02272, EC 5.4.3.8). Catalysed by glutamate-1-semialdehyde 2,1-aminomutase: CC77DRAFT_792713.
(4) 5-Aminolevulinate <=> Porphobilinogen. Reaction R00036 (CC77DRAFT_555251), as in step 2 of reaction sequence 14.
(5) Porphobilinogen <=> Hydroxymethylbilane. Reaction R00084 (CC77DRAFT_1018015), as in step 3 of reaction sequence 14.
(6) Hydroxymethylbilane <=> Uroporphyrinogen III. Reaction R03165 (CC77DRAFT_468041), as in step 4 of reaction sequence 14.
(7) Uroporphyrinogen III <=> Coproporphyrinogen III. Reaction R03197 (CC77DRAFT_1008148), as in step 5 of reaction sequence 14.
(8) Coproporphyrinogen III <=> Protoporphyrinogen IX. Reaction R03220 (CC77DRAFT_941987), as in step 6 of reaction sequence 14.
(9) Protoporphyrinogen IX <=> Protoporphyrin. Reaction R03222 (CC77DRAFT_1093189), as in step 7 of reaction sequence 14.
(10) Protoporphyrin <=> Heme. Reaction R00310 (CC77DRAFT_1015378), as in step 8 of reaction sequence 14.

Reaction sequence 73 (genes listed for only part of it)
(1) D-Ribulose 1,5-bisphosphate <=> 2-Phosphoglycolate + 3-Phospho-D-glycerate. Reaction R03140. No gene is listed for this step.
(2) 2-Phosphoglycolate <=> Glycolate. Reaction R01334. No gene is listed for this step.
(3) Glycolate + Oxygen <=> Glyoxylate + Hydrogen peroxide (R00475, EC 1.1.3.15). Catalysed by (S)-2-hydroxy-acid oxidase: CC77DRAFT_1085429, CC77DRAFT_285449.
(4) Hydrogen peroxide => Oxygen. 2 Hydrogen peroxide <=> Oxygen + 2 H2O (R00009, EC 1.11.1.6). Catalysed by catalase: CC77DRAFT_1013212, CC77DRAFT_1015224, CC77DRAFT_1023836, CC77DRAFT_1064677, CC77DRAFT_1097549, CC77DRAFT_970215.
(5) From the product of step 3: Glyoxylate + L-Glutamate <=> 2-Oxoglutarate + Glycine. Glycine + 2-Oxoglutarate <=> Glyoxylate + L-Glutamate (R00372, EC 2.6.1.44). Catalysed by alanine-glyoxylate transaminase / serine-glyoxylate transaminase / serine-pyruvate transaminase: CC77DRAFT_930424.
- Alternative to step 5: Glyoxylate <=> Glycine. L-Alanine + Glyoxylate <=> Pyruvate + Glycine (R00369, EC 2.6.1.44). Catalysed by alanine-glyoxylate transaminase / serine-glyoxylate transaminase / serine-pyruvate transaminase: CC77DRAFT_930424.
(6) Glycine <=> L-Serine. Reaction R00945 (CC77DRAFT_1038205, CC77DRAFT_996946), as in step 1 of reaction sequence 27.
(7) L-Serine + Glyoxylate <=> Hydroxypyruvate + Glycine (R00588, EC 2.6.1.45). Catalysed by alanine-glyoxylate transaminase / serine-glyoxylate transaminase / serine-pyruvate transaminase: CC77DRAFT_930424.
(8) Hydroxypyruvate <=> D-Glycerate. D-Glycerate + NAD+ <=> Hydroxypyruvate + NADH + H+ (R01388, EC 1.1.1.26, 1.1.1.81). Catalysed by glyoxylate reductase: CC77DRAFT_1023842; glyoxylate/hydroxypyruvate reductase: CC77DRAFT_1061793. Alternatively: D-Glycerate + NADP+ <=> Hydroxypyruvate + NADPH + H+ (R01392, EC 1.1.1.79, 1.1.1.81). Catalysed by glyoxylate/hydroxypyruvate reductase: CC77DRAFT_1061793.
(9) D-Glycerate <=> 3-Phospho-D-glycerate. ATP + D-Glycerate <=> ADP + 3-Phospho-D-glycerate (R01514, EC 2.7.1.31). Catalysed by D-glycerate 3-kinase: CC77DRAFT_215039.
(10) From the product of step 7: Glycine <=> Ammonia. Glycine + Tetrahydrofolate + NAD+ <=> 5,10-Methylenetetrahydrofolate + Ammonia + CO2 + NADH + H+ (R01221, EC 1.4.1.27). Catalysed by glycine cleavage system P protein (glycine dehydrogenase): CC77DRAFT_955960; glycine cleavage system T protein (aminomethyltransferase): CC77DRAFT_949610; glycine cleavage system H protein: CC77DRAFT_1059091.

Reaction sequence 74 (genes listed for only part of it)
(1) 5-Phospho-alpha-D-ribose 1-diphosphate + L-Glutamine <=> 5-Phosphoribosylamine. 5-Phosphoribosylamine + Diphosphate + L-Glutamate <=> L-Glutamine + 5-Phospho-alpha-D-ribose 1-diphosphate + H2O (R01072, EC 2.4.2.14). Catalysed by amidophosphoribosyltransferase: CC77DRAFT_320462.
(2) 5-Phosphoribosylamine <=> 5'-Phosphoribosylglycinamide. Reaction R04144. No gene is listed for this step.
(3) 5'-Phosphoribosylglycinamide <=> 5'-Phosphoribosyl-N-formylglycinamide. 10-Formyltetrahydrofolate + 5'-Phosphoribosylglycinamide <=> Tetrahydrofolate + 5'-Phosphoribosyl-N-formylglycinamide (R04325, EC 2.1.2.2). Catalysed by phosphoribosylglycinamide formyltransferase: CC77DRAFT_978859.
(4) 5'-Phosphoribosyl-N-formylglycinamide <=> 2-(Formamido)-N1-(5'-phosphoribosyl)acetamidine. ATP + 5'-Phosphoribosyl-N-formylglycinamide + L-Glutamine + H2O <=> ADP + Orthophosphate + 2-(Formamido)-N1-(5'-phosphoribosyl)acetamidine + L-Glutamate (R04463, EC 6.3.5.3). Catalysed by phosphoribosylformylglycinamidine synthase: CC77DRAFT_1025908.
(5) 2-(Formamido)-N1-(5'-phosphoribosyl)acetamidine <=> Aminoimidazole ribotide. Reaction R04208. No gene is listed for this step.
(6) Aminoimidazole ribotide <=> 5-Carboxyamino-1-(5-phospho-D-ribosyl)imidazole. Reaction R07404. No gene is listed for this step.
(7) 5-Carboxyamino-1-(5-phospho-D-ribosyl)imidazole <=> 1-(5-Phospho-D-ribosyl)-5-amino-4-imidazolecarboxylate. Reaction R07405. No gene is listed for this step.
- Alternative to steps 6-7: Aminoimidazole ribotide <=> 1-(5-Phospho-D-ribosyl)-5-amino-4-imidazolecarboxylate. 1-(5-Phospho-D-ribosyl)-5-amino-4-imidazolecarboxylate <=> Aminoimidazole ribotide + CO2 (R04209, EC 4.1.1.21). Catalysed by phosphoribosylaminoimidazole carboxylase: CC77DRAFT_1018523.
(8) 1-(5-Phospho-D-ribosyl)-5-amino-4-imidazolecarboxylate <=> 1-(5'-Phosphoribosyl)-5-amino-4-(N-succinocarboxamide)-imidazole. ATP + 1-(5-Phospho-D-ribosyl)-5-amino-4-imidazolecarboxylate + L-Aspartate <=> ADP + Orthophosphate + 1-(5'-Phosphoribosyl)-5-amino-4-(N-succinocarboxamide)-imidazole (R04591, EC 6.3.2.6). Catalysed by phosphoribosylaminoimidazole-succinocarboxamide synthase: CC77DRAFT_951772.
(9) 1-(5'-Phosphoribosyl)-5-amino-4-(N-succinocarboxamide)-imidazole <=> 1-(5'-Phosphoribosyl)-5-amino-4-imidazolecarboxamide. 1-(5'-Phosphoribosyl)-5-amino-4-(N-succinocarboxamide)-imidazole <=> Fumarate + 1-(5'-Phosphoribosyl)-5-amino-4-imidazolecarboxamide (R04559, EC 4.3.2.2). Catalysed by adenylosuccinate lyase: CC77DRAFT_78739.
(10) 1-(5'-Phosphoribosyl)-5-amino-4-imidazolecarboxamide <=> 1-(5'-Phosphoribosyl)-5-formamido-4-imidazolecarboxamide. 10-Formyltetrahydrofolate + 1-(5'-Phosphoribosyl)-5-amino-4-imidazolecarboxamide <=> Tetrahydrofolate + 1-(5'-Phosphoribosyl)-5-formamido-4-imidazolecarboxamide (R04560, EC 2.1.2.3). Catalysed by phosphoribosylaminoimidazolecarboxamide formyltransferase / IMP cyclohydrolase: CC77DRAFT_1023059.
(11) 1-(5'-Phosphoribosyl)-5-formamido-4-imidazolecarboxamide <=> IMP. IMP + H2O <=> 1-(5'-Phosphoribosyl)-5-formamido-4-imidazolecarboxamide (R01127, EC 3.5.4.10). Catalysed by phosphoribosylaminoimidazolecarboxamide formyltransferase / IMP cyclohydrolase: CC77DRAFT_1023059.

Reaction sequence 75 (genes listed for only part of it)
(1) L-Leucine <=> 4-Methyl-2-oxopentanoate. L-Leucine + 2-Oxoglutarate <=> 4-Methyl-2-oxopentanoate + L-Glutamate (R01090, EC 2.6.1.42). Catalysed by branched-chain amino acid aminotransferase: CC77DRAFT_1015420, CC77DRAFT_1019197, CC77DRAFT_1020056, CC77DRAFT_222929.
(2) 4-Methyl-2-oxopentanoate + Enzyme N6-(lipoyl)lysine => [Dihydrolipoyllysine-residue (2-methylpropanoyl)transferase] S-(3-methylbutanoyl)dihydrolipoyllysine. 4-Methyl-2-oxopentanoate + Thiamin diphosphate <=> 3-Methyl-1-hydroxybutyl-ThPP + CO2 (R07601, EC 1.2.4.4). Catalysed by 2-oxoisovalerate dehydrogenase E1 component subunit alpha: CC77DRAFT_1050204; 2-oxoisovalerate dehydrogenase E1 component subunit beta: CC77DRAFT_1053887. Then: 3-Methyl-1-hydroxybutyl-ThPP + Enzyme N6-(lipoyl)lysine <=> [Dihydrolipoyllysine-residue (2-methylpropanoyl)transferase] S-(3-methylbutanoyl)dihydrolipoyllysine + Thiamin diphosphate (R07602, EC 1.2.4.4). Catalysed by 2-oxoisovalerate dehydrogenase E1 component subunit alpha: CC77DRAFT_1050204; 2-oxoisovalerate dehydrogenase E1 component subunit beta: CC77DRAFT_1053887.
(3) [Dihydrolipoyllysine-residue (2-methylpropanoyl)transferase] S-(3-methylbutanoyl)dihydrolipoyllysine <=> 3-Methylbutanoyl-CoA + Enzyme N6-(dihydrolipoyl)lysine. 3-Methylbutanoyl-CoA + Enzyme N6-(dihydrolipoyl)lysine <=> CoA + [Dihydrolipoyllysine-residue (2-methylpropanoyl)transferase] S-(3-methylbutanoyl)dihydrolipoyllysine (R04097, EC 2.3.1.168). Catalysed by 2-oxoisovalerate dehydrogenase E2 component (dihydrolipoyl transacylase): CC77DRAFT_932219.
(4) Enzyme N6-(dihydrolipoyl)lysine <=> Enzyme N6-(lipoyl)lysine. Reaction R07618. No gene is listed for this step.
(5) From the product of step 3: 3-Methylbutanoyl-CoA <=> 3-Methylcrotonyl-CoA. 3-Methylbutanoyl-CoA + FAD <=> 3-Methylcrotonyl-CoA + FADH2 (R04095, EC 1.3.8.4, 1.3.8.7). Catalysed by acyl-CoA dehydrogenase: CC77DRAFT_1097638, CC77DRAFT_948166, CC77DRAFT_991076; isovaleryl-CoA dehydrogenase: CC77DRAFT_1043293.
(6) 3-Methylcrotonyl-CoA <=> 3-Methylglutaconyl-CoA. ATP + 3-Methylcrotonyl-CoA + HCO3- <=> ADP + Orthophosphate + 3-Methylglutaconyl-CoA (R04138, EC 6.4.1.4). Catalysed by 3-methylcrotonyl-CoA carboxylase alpha subunit: CC77DRAFT_1018541; 3-methylcrotonyl-CoA carboxylase beta subunit: CC77DRAFT_1034211.
(7) 3-Methylglutaconyl-CoA <=> (S)-3-Hydroxy-3-methylglutaryl-CoA. (S)-3-Hydroxy-3-methylglutaryl-CoA <=> 3-Methylglutaconyl-CoA + H2O (R02085, EC 4.2.1.18). Catalysed by methylglutaconyl-CoA hydratase: CC77DRAFT_981455.
(8) (S)-3-Hydroxy-3-methylglutaryl-CoA <=> Acetoacetate. (S)-3-Hydroxy-3-methylglutaryl-CoA <=> Acetyl-CoA + Acetoacetate (R01360, EC 4.1.3.4). Catalysed by hydroxymethylglutaryl-CoA lyase: CC77DRAFT_445357.

Reaction sequence 76
(1) L-Glutamine <=> Carbamoyl phosphate. 2 ATP + L-Glutamine + HCO3- + H2O <=> 2 ADP + Orthophosphate + L-Glutamate + Carbamoyl phosphate (R00575, EC 6.3.5.5). Catalysed by carbamoyl-phosphate synthase large subunit: CC77DRAFT_1024496; carbamoyl-phosphate synthase / aspartate carbamoyltransferase: CC77DRAFT_989762.
(2) Carbamoyl phosphate <=> N-Carbamoyl-L-aspartate. Carbamoyl phosphate + L-Aspartate <=> Orthophosphate + N-Carbamoyl-L-aspartate (R01397, EC 2.1.3.2). Catalysed by carbamoyl-phosphate synthase / aspartate carbamoyltransferase: CC77DRAFT_989762.
(3) N-Carbamoyl-L-aspartate <=> (S)-Dihydroorotate. (S)-Dihydroorotate + H2O <=> N-Carbamoyl-L-aspartate (R01993, EC 3.5.2.3). Catalysed by dihydroorotase: CC77DRAFT_977466.
(4) (S)-Dihydroorotate <=> Orotate. (S)-Dihydroorotate + Fumarate <=> Orotate + Succinate (R01867, EC 1.3.98.1). Catalysed by dihydroorotate dehydrogenase (fumarate): CC77DRAFT_1019245. Alternatively: (S)-Dihydroorotate + Quinone <=> Orotate + Hydroquinone (R01868, EC 1.3.5.2). Catalysed by dihydroorotate dehydrogenase: CC77DRAFT_982905.
(5) Orotate + 5-Phospho-alpha-D-ribose 1-diphosphate <=> Orotidine 5'-phosphate. Orotidine 5'-phosphate + Diphosphate <=> Orotate + 5-Phospho-alpha-D-ribose 1-diphosphate (R01870, EC 2.4.2.10). Catalysed by orotate phosphoribosyltransferase: CC77DRAFT_1017700; uridine monophosphate synthetase: CC77DRAFT_1096427.
(6) Orotidine 5'-phosphate <=> UMP. Orotidine 5'-phosphate <=> UMP + CO2 (R00965, EC 4.1.1.23). Catalysed by uridine monophosphate synthetase: CC77DRAFT_1096427.

Reaction sequence 77 (genes listed for only part of it)
(1) L-Glutamyl-tRNA(Glu) <=> (S)-4-Amino-5-oxopentanoate. Reaction R04109. No gene is listed for this step.
(2) (S)-4-Amino-5-oxopentanoate <=> 5-Aminolevulinate. Reaction R02272 (CC77DRAFT_792713), as in step 3 of reaction sequence 72.
(3) 5-Aminolevulinate <=> Porphobilinogen. Reaction R00036 (CC77DRAFT_555251), as in step 2 of reaction sequence 14.
(4) Porphobilinogen <=> Hydroxymethylbilane. Reaction R00084 (CC77DRAFT_1018015), as in step 3 of reaction sequence 14.
(5) Hydroxymethylbilane <=> Uroporphyrinogen III. Reaction R03165 (CC77DRAFT_468041), as in step 4 of reaction sequence 14.
(6) Uroporphyrinogen III <=> Precorrin 2. 2 S-Adenosyl-L-methionine + Uroporphyrinogen III <=> 2 S-Adenosyl-L-homocysteine + Precorrin 2 (R03194, EC 2.1.1.107). Catalysed by uroporphyrin-III C-methyltransferase: CC77DRAFT_6163.
(7) Precorrin 2 <=> Sirohydrochlorin. Precorrin 2 + NAD+ <=> Sirohydrochlorin + NADH + H+ (R03947, EC 1.3.1.76). Catalysed by precorrin-2 dehydrogenase / sirohydrochlorin ferrochelatase: CC77DRAFT_938306.
(8) Sirohydrochlorin <=> Siroheme. Siroheme + 2 H+ <=> Fe2+ + Sirohydrochlorin (R02864, EC 4.99.1.4). Catalysed by precorrin-2 dehydrogenase / sirohydrochlorin ferrochelatase: CC77DRAFT_938306.

Reaction sequence 78 (genes listed for only part of it)
(1) L-Glutamyl-tRNA(Glu) <=> (S)-4-Amino-5-oxopentanoate. Reaction R04109. No gene is listed for this step.
(2) (S)-4-Amino-5-oxopentanoate <=> 5-Aminolevulinate. Reaction R02272 (CC77DRAFT_792713), as in step 3 of reaction sequence 72.
(3) 5-Aminolevulinate <=> Porphobilinogen. Reaction R00036 (CC77DRAFT_555251), as in step 2 of reaction sequence 14.
(4) Porphobilinogen <=> Hydroxymethylbilane. Reaction R00084 (CC77DRAFT_1018015), as in step 3 of reaction sequence 14.
(5) Hydroxymethylbilane <=> Uroporphyrinogen III. Reaction R03165 (CC77DRAFT_468041), as in step 4 of reaction sequence 14.
(6) Uroporphyrinogen III <=> Coproporphyrinogen III. Reaction R03197 (CC77DRAFT_1008148), as in step 5 of reaction sequence 14.
(7) Coproporphyrinogen III <=> Coproporphyrin III. Coproporphyrinogen III + 3 Oxygen <=> Coproporphyrin III + 3 Hydrogen peroxide (R04178, EC 1.3.3.15). Catalysed by protoporphyrinogen/coproporphyrinogen III oxidase: CC77DRAFT_1093189.
(8) Coproporphyrin III <=> Fe-coproporphyrin III. Fe-coproporphyrin III + 2 H+ <=> Coproporphyrin III + Fe2+ (R11329, EC 4.99.1.9). Catalysed by protoporphyrin/coproporphyrin ferrochelatase: CC77DRAFT_1015378.
(9) Fe-coproporphyrin III <=> Heme. Reaction R11522. No gene is listed for this step.

Reaction sequence 79 (genes listed for only part of it)
(1) UDP-glucose <=> UDP-glucuronate. UDP-glucose + H2O + 2 NAD+ <=> UDP-glucuronate + 2 NADH + 2 H+ (R00286, EC 1.1.1.22). Catalysed by UDPglucose 6-dehydrogenase: CC77DRAFT_1038434, CC77DRAFT_1044467, CC77DRAFT_982762.
(2) UDP-glucuronate <=> beta-D-Glucuronoside. Reaction R01383. No gene is listed for this step.
(3) beta-D-Glucuronoside <=> D-Glucuronate. Reaction R01478. No gene is listed for this step.
(4) D-Glucuronate <=> L-Gulonate. L-Gulonate + NADP+ <=> D-Glucuronate + NADPH + H+ (R01481, EC 1.1.1.2). Catalysed by alcohol dehydrogenase (NADP+): CC77DRAFT_1018892, CC77DRAFT_1056221, CC77DRAFT_404246, CC77DRAFT_407888, CC77DRAFT_926401.
(5) L-Gulonate <=> 3-Dehydro-L-gulonate. Reaction R02640. No gene is listed for this step.
(6) 3-Dehydro-L-gulonate <=> L-Xylulose. 3-Dehydro-L-gulonate <=> L-Xylulose + CO2 (R01905, EC 4.1.1.34). Catalysed by dehydro-L-gulonate decarboxylase: CC77DRAFT_1021743.

This pathway is Metabolic pathways - Alternaria alternata.
KEGG pathway aalt01100
